709_or_mb1_mdr_rdr_dp_mb2_lib_bz_fix (JorgeAEP/JorgeEspejel_MasterThesis): Energy Production and Conversion
Organism: an organism or community that the file does not name
5 reactions and 8 genes.
The model file names no subsystems; reactions are grouped by the subsystem or pathway that their identifiers have in BiGG, VMH, KEGG or MetaCyc, so a group may be only a fragment of its pathway.

1. FADH2 dehydrogenase (menaquinone 7 as acceptor) (FADH2D)
   FADH2 + Menaquinone 7 => FAD + Menaquinol 7  (cytosol)
   Genes: (BFONLB_02433 and BFONLB_02749 and BFONLB_05622) or (BFONLB_02433 and BFONLB_02748 and BFONLB_02749 and BFONLB_02750)

2. Isocitrate:NADP+ oxidoreductase (decarboxylating) (ICITRED)
   Isocitrate + NADP+ <=> H+ + NADPH + Oxalosuccinate  (cytosol)
   Genes: BFONLB_06849

3. Oxalosuccinate carboxy-lyase (2-oxoglutarate-forming) (OSUCCL)
   H+ + Oxalosuccinate => 2-Oxoglutarate + CO2  (cytosol)
   Genes: BFONLB_06849

4. Malate dehydrogenase (menaquinone 7 as acceptor) (MDH3_1)
   L-Malate + Menaquinone 7 => Menaquinol 7 + Oxaloacetate  (cytosol)
   Genes: BFONLB_02941

5. Succinate dehydrogenase dehydrogenase (menaquinone 8 as acceptor) (SUCD2)
   FAD + 2 H+ + Succinate + Menaquinone 7 => FADH2 + Fumarate + Menaquinol 7  (cytosol)
   Genes: BFONLB_06927

Genes: BFONLB_02433, BFONLB_02749, BFONLB_05622, BFONLB_02748, BFONLB_02750, BFONLB_06849, BFONLB_02941, BFONLB_06927